One subsystem of BiGGr 562_55296, a genome-scale metabolic model of Escherichia coli (genome 562.55296): 8 reactions and 12 genes.
The model file names no subsystems; reactions are grouped by the subsystem or pathway that their identifiers have in BiGG, VMH, KEGG or MetaCyc, so a group may be only a fragment of its pathway.

- L-alanine <-> D-alanine in the cytosol. alanine racemase (EC 5.1.1.1), encoded by HPMMEPBK_00270 or HPMMEPBK_03355.
- 2-oxoglutarate(2-) + L-alanine <-> L-glutamate(1-) + pyruvate in the cytosol. L-alanine transaminase (EC 2.6.1.2), encoded by HPMMEPBK_01406 or HPMMEPBK_01542.
- 2-oxoglutarate(2-) + L-aspartate(1-) <-> L-glutamate(1-) + oxaloacetate(2-) in the cytosol. aspartate transaminase (EC 2.6.1.1), encoded by HPMMEPBK_00035 or HPMMEPBK_03356.
- L-asparagine + H2O -> L-aspartate(1-) + ammonium in the periplasm. L-asparaginase (EC 3.5.1.1, 3.5.1.38, 3.5.5.4), encoded by HPMMEPBK_02173.
- L-aspartate(1-) -> fumarate(2-) + ammonium in the cytosol. L-aspartase (EC 4.3.1.1), encoded by HPMMEPBK_03480.
- L-asparagine + H2O -> L-aspartate(1-) + ammonium in the cytosol. L-asparaginase (EC 3.5.1.1, 3.5.1.38, 3.5.5.4), encoded by HPMMEPBK_00866 or HPMMEPBK_04529.
- L-aspartate(1-) + ATP(4-) + ammonium -> adenosine 5'-monophosphate(2-) + L-asparagine + hydron + diphosphate(3-) in the cytosol. asparagine synthetase (EC 6.3.1.1, 6.3.5.4), encoded by HPMMEPBK_03032 or HPMMEPBK_04367.
- L-aspartate(1-) + ATP(4-) + L-glutamine + H2O -> adenosine 5'-monophosphate(2-) + L-asparagine + L-glutamate(1-) + hydron + diphosphate(3-) in the cytosol. asparagine synthase (glutamine-hydrolysing) (EC 6.3.5.4), encoded by HPMMEPBK_04367.

Subsystem: Alanine and Aspartate Metabolism